thymine degradation in an organism or community that the file does not name
Subsystem of ecoli_k12 (kshitijtandon/fisabio-gapseq-workshop), a genome-scale metabolic model of an organism or community that the file does not name. It holds 11 reactions and 6 genes.

1. 5,6-Dihydrouracil:NADP+ oxidoreductase (rxn00720_c0), EC 1.3.1.2
   NADP + Hydrouracil ⇌ H+ + NADPH + Uracil  (cytosol)
   Genes: NP_416652.4 and (NP_416963.1 or NP_417363.2 or NP_417680.1)

2. 5,6-Dihydrothymine:NADP+ oxidoreductase (rxn01028_c0), EC 1.3.1.2
   NADP + Dihydrothymine ⇌ H+ + NADPH + Thymine  (cytosol)
   Genes: NP_416652.4 and (NP_416963.1 or NP_417363.2 or NP_417680.1)

3. 5,6-Dihydrouracil amidohydrolase (rxn01626_c0), EC 3.5.2.2
   H2O + Hydrouracil → H+ + 3-Ureidopropanoate  (cytosol)
   Genes: NP_417349.4

4. N-Carbamoyl-beta-alanine amidohydrolase (rxn00654_c0), EC 3.5.1.6
   H2O + 2 H+ + 3-Ureidopropanoate → CO2 + NH3 + beta-Alanine  (cytosol)
   Genes: NP_415049.1

5. 5,6-Dihydrothymine amidohydrolase (rxn02190_c0), EC 3.5.2.2
   H2O + Dihydrothymine ⇌ H+ + 3-Ureidoisobutyrate  (cytosol)
   Genes: NP_417349.4

6. 3-Ureidoisobutyrate amidohydrolase (rxn03188_c0), EC 3.5.1.6
   H2O + 2 H+ + 3-Ureidoisobutyrate → CO2 + NH3 + 3-Aminoisobutanoate  (cytosol)
   Genes: NP_415049.1

7. 3-Ureidoisobutyrate amidohydrolase (rxn15489_c0), EC 3.5.1.6
   H2O + 2 H+ + 3-Ureidoisobutyrate → CO2 + NH3 + D-3-Amino-isobutanoate  (cytosol)
   Genes: NP_415049.1

8. 3-Ureidoisobutyrate amidohydrolase (rxn15490_c0), EC 3.5.1.6
   H2O + 2 H+ + 3-Ureidoisobutyrate → CO2 + NH3 + L-3-Amino-isobutyrate  (cytosol)
   Genes: NP_415049.1

9. 5,6-dihydro-5-fluorouracil:NADP+ 5-oxidoreductase (rxn11754_c0), EC 1.3.1.2
   H+ + NADPH + 5-FU ⇌ NADP + 5-Fluorodihydrouracil  (cytosol)
   Genes: NP_416652.4 and (NP_416963.1 or NP_417363.2 or NP_417680.1)

10. 5,6-dihydro-5-fluorouracil amidohydrolase (rxn11755_c0), EC 3.5.2.2
   H2O + 5-Fluorodihydrouracil ⇌ H+ + 2-Fluoro-3-ureidopropionic acid  (cytosol)
   Genes: NP_417349.4

11. alpha-fluoro-beta-ureidopropionic acid amidohydrolase (rxn11756_c0), EC 3.5.1.6
   H2O + 2 H+ + 2-Fluoro-3-ureidopropionic acid → CO2 + NH3 + alpha-Fluoro-beta-alanine  (cytosol)
   Genes: NP_415049.1